Pathway: Pentose and glucuronate interconversions - Mycobacterium canettii CIPT 140010059
KEGG pathway mce00040
Organism: Mycobacterium canettii CIPT 140010059 (Prokaryotes > Bacteria > Actinomycetota > Mycobacterium)
Genes are placed on KEGG's reference pathway by orthology. The organism may not use every step.
Only part of this genome's gene assignments is listed here.
Class: Metabolism > Carbohydrate metabolism

## Reactions
* UDP-glucose <=> UDP-glucuronate. UDP-glucose + H2O + 2 NAD+ <=> UDP-glucuronate + 2 NADH + 2 H+ (R00286, EC 1.1.1.22). Catalysed by UDPglucose 6-dehydrogenase: udgA (MCAN_03241).
* D-Xylulose <=> D-Xylulose 5-phosphate. ATP + D-Xylulose <=> ADP + D-Xylulose 5-phosphate (R01639, EC 2.7.1.17). Catalysed by xylulokinase: xylB (MCAN_07341).
* D-Glucose 1-phosphate => UDP-glucose. UTP + D-Glucose 1-phosphate <=> Diphosphate + UDP-glucose (R00289, EC 2.7.7.9). Catalysed by UTP--glucose-1-phosphate uridylyltransferase: galU (MCAN_09981).
* D-Ribulose 5-phosphate <=> D-Xylulose 5-phosphate (R01529, EC 5.1.3.1). Catalysed by ribulose-phosphate 3-epimerase: rpe (MCAN_14241).
* D-Ribulose 1-phosphate <=> Glycerone phosphate + Glycolaldehyde (R12696, EC 4.1.2.17). Catalysed by L-fuculose-phosphate aldolase: fucA (MCAN_07321).
